Glycerolipid metabolism in an organism or community that the file does not name
Subsystem of SRR9220573.asm1 (Gibbons-Lab/2021_microbiome_course_data), a genome-scale metabolic model of an organism or community that the file does not name. It holds 4 reactions and 16 genes.
The model file names no subsystems; reactions are grouped by the subsystem or pathway that their identifiers have in BiGG, VMH, KEGG or MetaCyc, so a group may be only a fragment of its pathway.

reaction | equation | compartment | EC | gene rule | PMID
Alcohol dehydrogenase  glycerol  NADP | D-Glyceraldehyde + H+ + NADPH ⇌ Glycerol + NADP+ | cytosol | 1.1.1.2, 1.1.1.21, 1.1.1.372, 1.1.1.72 | k141_16_34 or k141_18_1 or k141_20_198 or k141_21_243 or k141_32_290 or k141_39_232 | -
Glycerol dehydratase | Glycerol → 3-Hydroxypropanal + H2O | cytosol | 4.2.1.30 | k141_12_546 and k141_12_547 and k141_12_548 | -
Dihydroxyacetone kinase | ATP + Dihydroxyacetone → ADP + Dihydroxyacetone phosphate + H+ | cytosol | 2.7.1.29 | k141_16_67 or k141_20_253 | -
D-Glyceraldehyde dehydrogenase | D-Glyceraldehyde + H2O + NAD+ → (R)-Glycerate + 2 H+ + NADH | cytosol | 1.2.1.3 | k141_20_68 or k141_21_106 or k141_32_491 or k141_39_231 or k141_9_173 | -

Genes: k141_16_34, k141_18_1, k141_20_198, k141_21_243, k141_32_290, k141_39_232, k141_16_67, k141_20_253, k141_20_68, k141_21_106, k141_32_491, k141_39_231, k141_9_173, k141_12_546, k141_12_547, k141_12_548